Model Exported from COBRA Toolbox (emilpaulitz/PCM): MetaCyc:L-glutamine degradation I
Organism: an organism or community that the file does not name
4 reactions and 4 genes.

reaction | equation | compartment | EC | gene rule | PMID
L-glutamine amidohydrolase | H2O, water + Glutamine + 2.95477 prot_G00455 -> Glutamate + Ammonia | chloroplast | 1.4.7.1, 2.6.1.85, 6.3.4.2, 6.3.5.5 | ATBur_0_2G27980 | -
L-glutamine amidohydrolase | H2O, water + Glutamine + 5.08203 prot_G00454 -> Glutamate + Ammonia | chloroplast | 1.4.7.1, 2.6.1.85, 6.3.4.2, 6.3.5.5 | ATBur_0_2G39900 | -
L-glutamine amidohydrolase | H2O, water + Glutamine + 5.05501 prot_G01238 -> Glutamate + Ammonia | chloroplast | 1.4.7.1, 2.6.1.85, 6.3.4.2, 6.3.5.5 | ATBur_0_5G13080 | -
L-glutamine amidohydrolase | H2O, water + Glutamine + 6.92661 prot_G01503 -> Glutamate + Ammonia | chloroplast | 1.4.7.1, 2.6.1.85, 6.3.4.2, 6.3.5.5 | ATBur_0_5G52300 | -

Genes: ATBur_0_2G27980, ATBur_0_2G39900, ATBur_0_5G13080, ATBur_0_5G52300